KBase model GCF_000270305.1: Reactions with no subsystem (part 1 of 2)
Organism: Clostridium sp. SY8519
205 reactions and 156 genes.

reaction | equation | compartment | EC | gene rule | PMID
FACOAL160(ISO) | ATP + CoA + fa6 => PPi + AMP + fa6coa | cytosol | 6.2.1.3 | CXIVA_RS07480 and CXIVA_RS10525 and CXIVA_RS03145 | -
isohexadecanoyl-1-acylglycerol-3-phosphate O-acyltransferase | fa6coa + 1-isohexadecanoyl-sn-glycerol 3-phosphate => CoA + H+ + 1,2-diisohexadecanoyl-sn-glycerol 3-phosphate | cytosol | 2.3.1.51 | CXIVA_RS04500 | -
isohexadecanoyl-phosphatidate cytidylyltransferase | CTP + 1,2-diisohexadecanoyl-sn-glycerol 3-phosphate <=> PPi + H+ + CDP-1,2-diisohexadecanoylglycerol | cytosol | 2.7.7.41 | CXIVA_RS11815 | -
isohexadecanoyl-CDPdiacylglycerol:sn-glycerol-3-phosphate 3-phosphatidyltransferase | Glycerol-3-phosphate + CDP-1,2-diisohexadecanoylglycerol <=> CMP + Diisohexadecanoylphosphatidylglycerophosphate | cytosol | 2.7.8.5 | CXIVA_RS11510 | -
isohexadecanoyl-Phosphatidylglycerophosphate phosphohydrolase | H2O + Diisohexadecanoylphosphatidylglycerophosphate => Phosphate + H+ + Diisohexadecanoylphosphatidylglycerol | cytosol | 3.1.3.27 | CXIVA_RS04530 | -
isohexadecanoyl-cardiolipin synthase | 2 Diisohexadecanoylphosphatidylglycerol <=> Glycerol + Isohexadecanoylcardiolipin (B. subtilis) | cytosol | - | CXIVA_RS09975 | -
stearoyl-cardiolipin synthase | 2 Phosphatidylglycerol dioctadecanoyl <=> Glycerol + Stearoylcardiolipin (B. subtilis) | cytosol | - | CXIVA_RS09975 | -
isoheptadecanoyl-cardiolipin synthase | 2 Diisoheptadecanoylphosphatidylglycerol <=> Glycerol + Isoheptadecanoylcardiolipin (B. subtilis) | cytosol | - | CXIVA_RS09975 | -
anteisoheptadecanoyl-cardiolipin synthase | 2 Dianteisoheptadecanoylphosphatidylglycerol <=> Glycerol + Anteisoheptadecanoylcardiolipin (B. subtilis) | cytosol | - | CXIVA_RS09975 | -
myristoyl-cardiolipin synthase | 2 Phosphatidylglycerol ditetradecanoyl <=> Glycerol + Myristoylcardiolipin (B. subtilis) | cytosol | - | CXIVA_RS09975 | -
isopentadecanoyl-cardiolipin synthase | 2 Diisopentadecanoylphosphatidylglycerol <=> Glycerol + Isopentadecanoylcardiolipin (B. subtilis) | cytosol | - | CXIVA_RS09975 | -
palmitoyl-cardiolipin synthase | 2 Phosphatidylglycerol dihexadecanoyl <=> Glycerol + Palmitoylcardiolipin (B. subtilis) | cytosol | - | CXIVA_RS09975 | -
isotetradecanoyl-cardiolipin synthase | 2 Diisotetradecanoylphosphatidylglycerol <=> Glycerol + Isotetradecanoylcardiolipin (B. subtilis) | cytosol | - | CXIVA_RS09975 | -
anteisopentadecanoyl-cardiolipin synthase | 2 Dianteisopentadecanoylphosphatidylglycerol <=> Glycerol + Anteisopentadecanoylcardiolipin (B. subtilis) | cytosol | - | CXIVA_RS09975 | -
GramPositiveBiomass auto biomass | 41.2914 ATP + 0.00793966 NAD + 0.00793966 NADP + 0.00793966 CoA + 0.00793966 FAD + 0.00793966 Pyridoxal phosphate + 0.00793966 S-Adenosyl-L-methionine + 0.261005 L-Glutamate + 0.00793966 Heme + 0.00793966 Mn2+ + 0.409331 Glycine + 0.00793966 Zn2+ + 0.267561 L-Alanine + 0.0424026 GTP + 0.323695 L-Lysine + 0.148326 L-Aspartate + 0.00793966 GSH + 0.00793966 Sulfate + 0.193398 L-Arginine + 0.0261242 CTP + 0.261005 L-Glutamine + 0.216753 L-Serine + 0.00793966 TPP + 0.00793966 Cu2+ + 0.113498 L-Methionine + 0.0282247 UTP + 0.00793966 Ca2+ + 0.0544956 L-Tryptophan + 0.176189 L-Phenylalanine + 41.257 H+ + 0.11104 L-Tyrosine + 0.056954 L-Cysteine + 0.00793966 Tetrahydrofolate + 0.00793966 Cl- + 0.34746 L-Leucine + 0.0132485 dATP + 0.00793966 Putrescine + 0.0819482 L-Histidine + 0.161028 L-Proline + 0.148326 L-Asparagine + 0.00793966 Co2+ + 0.307716 L-Valine + 0.186842 L-Threonine + 0.00793966 Calomide + 0.00793966 10-Formyltetrahydrofolate + 0.00793966 K+ + 0.00793966 Riboflavin + 0.0136247 dGTP + 0.00793966 Mg + 0.00793966 Spermidine + 0.270429 L-Isoleucine + 0.00793966 5-Methyltetrahydrofolate + 0.0136247 dCTP + 0.0132485 TTP + 0.00793966 Siroheme + 0.00180606 Bactoprenyl diphosphate + 0.00793966 Fe2+ + 0.00793966 fe3 + 0.00180606 tcam + 0.00793966 ACP + 0.00793966 2-Demethylmenaquinone 8 + 0.00793966 Menaquinone 8 + 0.00858713 phosphatidylethanolamine dioctadecanoyl + 0.00858713 Phosphatidylglycerol dioctadecanoyl + 0.00793966 Ubiquinone-8 + 0.00180606 Peptidoglycan polymer (n subunits) + 0.00180606 glycerol teichoic acid (n=45), linked, unsubstituted + 0.00180606 glycerol teichoic acid (n=45), linked, D-ala substituted + 0.00180606 glycerol teichoic acid (n=45), linked, glucose substituted + 0.00858713 Diisoheptadecanoylphosphatidylethanolamine + 0.00858713 Dianteisoheptadecanoylphosphatidylethanolamine + 0.00858713 Diisoheptadecanoylphosphatidylglycerol + 0.00858713 Dianteisoheptadecanoylphosphatidylglycerol + 0.00180606 Stearoyllipoteichoic acid (n=24), linked, unsubstituted + 0.00180606 Isoheptadecanoyllipoteichoic acid (n=24), linked, unsubstituted + 0.00180606 Anteisoheptadecanoyllipoteichoic acid (n=24), linked, unsubstituted + 0.00180606 Stearoyllipoteichoic acid (n=24), linked, glucose substituted + 0.00180606 Isoheptadecanoyllipoteichoic acid (n=24), linked, glucose substituted + 0.00180606 Anteisoheptadecanoyllipoteichoic acid (n=24), linked, glucose substituted + 0.00180606 Stearoyllipoteichoic acid (n=24), linked, N-acetyl-D-glucosamine + 0.00180606 Isoheptadecanoyllipoteichoic acid (n=24), linked, N-acetyl-D-glucosamine + 0.00180606 Anteisoheptadecanoyllipoteichoic acid (n=24), linked, N-acetyl-D-glucosamine + 0.00180606 Stearoyllipoteichoic acid (n=24), linked, D-alanine substituted + 0.00180606 Isoheptadecanoyllipoteichoic acid (n=24), linked, D-alanine substituted + 0.00180606 Anteisoheptadecanoyllipoteichoic acid (n=24), linked, D-alanine substituted + 0.00858713 Stearoylcardiolipin (B. subtilis) + 0.00858713 Isoheptadecanoylcardiolipin (B. subtilis) + 0.00858713 Anteisoheptadecanoylcardiolipin (B. subtilis) + Protein biosynthesis + DNA replication + RNA transcription => 45.354 H2O + 41.257 ADP + 41.2491 Phosphate + 0.184893 PPi + 0.00793966 Dimethylbenzimidazole + 0.00793966 Cobinamide + Biomass + 0.00793966 apo-ACP + 0.00722423 Peptidoglycan polymer (n-1 subunits) | cytosol | - | - | -
Peptidoglycan subunit synthesis | Undecaprenyl-diphospho-N-acetylmuramoyl--N-acetylglucosamine-L-ala-D-glu-meso-2-6-diaminopimeloyl-D-ala-D-ala + Peptidoglycan polymer (n-1 subunits) <=> Bactoprenyl diphosphate + Peptidoglycan polymer (n subunits) | cytosol | - | CXIVA_RS04460 and CXIVA_RS06760 | -
Teichoic acid (D-alanine substituted) export | Prenol-45n teichoic acid-alanine substituted + Peptidoglycan polymer (n-1 subunits) => H+ + Undecaprenylphosphate + glycerol teichoic acid (n=45), linked, D-ala substituted | cytosol | 3.6.3.40 | - | -
Teichoic acid (glucose substituted) export | Prenol-45n teichoic acid-glucose substituted + Peptidoglycan polymer (n-1 subunits) => H+ + Undecaprenylphosphate + glycerol teichoic acid (n=45), linked, glucose substituted | cytosol | 3.6.3.40 | - | -
Teichoic acid (unsubstituted) export | Prenol-45n teichoic acid + Peptidoglycan polymer (n-1 subunits) => H+ + Undecaprenylphosphate + glycerol teichoic acid (n=45), linked, unsubstituted | cytosol | 3.6.3.40 | - | -
isohexadecanoyl-glycerol-3-phosphate O-acyltransferase | Glycerol-3-phosphate + fa6coa => CoA + 1-isohexadecanoyl-sn-glycerol 3-phosphate | cytosol | 2.3.1.15 | CXIVA_RS10445 and CXIVA_RS10580 | -
14-methyl-pentadecanoyl-ACP:[acyl-carrier-protein] transferase | CoA + 2 H+ + 14-methyl-pentadecanoyl-ACP <=> fa6coa + ACP | cytosol | 2.3.1.0 | CXIVA_RS01840 | -
[Acyl-carrier-protein] acetyltransferase | CoA + Myristoyl-ACP <=> Myristoyl-CoA + ACP | cytosol | - | CXIVA_RS01840 | -
myristoyl-glycerol-3-phosphate O-acyltransferase | Glycerol-3-phosphate + Myristoyl-CoA => CoA + 1-tetradecanoyl-sn-glycerol 3-phosphate | cytosol | 2.3.1.15 | CXIVA_RS10445 and CXIVA_RS10580 | -
myristoyl-1-acylglycerol-3-phosphate O-acyltransferase | H+ + Myristoyl-CoA + 1-tetradecanoyl-sn-glycerol 3-phosphate => CoA + 1,2-ditetradecanoyl-sn-glycerol 3-phosphate | cytosol | 2.3.1.51 | CXIVA_RS04500 | -
stearyl-ACP:[acyl-carrier-protein] transferase | CoA + H+ + Octodecanoyl-ACP <=> strcoa + ACP | cytosol | 2.3.1.3 | CXIVA_RS01840 | -
stearoyl-1-acylglycerol-3-phosphate O-acyltransferase | H+ + strcoa + 1-octadecanoyl-sn-glycerol 3-phosphate => CoA + 1,2-dioctadecanoyl-sn-glycerol 3-phosphate | cytosol | 2.3.1.51 | CXIVA_RS04500 | -
13-methyl-tetra-decanoyl-ACP:[acyl-carrier-protein] transferase | CoA + 2 H+ + 13-methyl-tetra-decanoyl-ACP <=> fa3coa + ACP | cytosol | 2.3.1.0 | CXIVA_RS01840 | -
isopentadecanoyl-glycerol-3-phosphate O-acyltransferase | Glycerol-3-phosphate + fa3coa => CoA + 1-isopentadecanoyl-sn-glycerol 3-phosphate | cytosol | 2.3.1.15 | CXIVA_RS10445 and CXIVA_RS10580 | -
isopentadecanoyl-1-acylglycerol-3-phosphate O-acyltransferase | fa3coa + 1-isopentadecanoyl-sn-glycerol 3-phosphate => CoA + H+ + 1,2-diisopentadecanoyl-sn-glycerol 3-phosphate | cytosol | 2.3.1.51 | CXIVA_RS04500 | -
isopentadecanoyl-phosphatidate cytidylyltransferase | CTP + 1,2-diisopentadecanoyl-sn-glycerol 3-phosphate <=> PPi + H+ + CDP-1,2-diisopentadecanoylglycerol | cytosol | 2.7.7.41 | CXIVA_RS11815 | -
isopentadecanoyl-CDPdiacylglycerol:sn-glycerol-3-phosphate 3-phosphatidyltransferase | Glycerol-3-phosphate + CDP-1,2-diisopentadecanoylglycerol <=> CMP + Diisopentadecanoylphosphatidylglycerophosphate | cytosol | 2.7.8.5 | CXIVA_RS11510 | -
isopentadecanoyl-Phosphatidylglycerophosphate phosphohydrolase | H2O + Diisopentadecanoylphosphatidylglycerophosphate => Phosphate + H+ + Diisopentadecanoylphosphatidylglycerol | cytosol | 3.1.3.27 | CXIVA_RS04530 | -
2-methylbutanoyl-CoA:[acyl-carrier-protein] transferase | 2-Methylbutyryl-CoA + ACP <=> CoA + H+ + 2-methylbutyryl-ACP | cytosol | 2.3.1.0 | CXIVA_RS01840 | -
4-methyl-3-oxo-hexanoyl-ACP:malonyl-[acyl-carrier-protein] C-acyltransferase (decarboxylating) | Malonyl-acyl-carrierprotein- + 2-methylbutyryl-ACP => CO2 + ACP + 4-methyl-3-oxo-hexanoyl-ACP | cytosol | 2.3.1.0 | CXIVA_RS01830 and CXIVA_RS01850 | -
2-methylpropionyl-CoA:[acyl-carrier-protein] transferase | Isobutyryl-CoA + ACP <=> CoA + H+ + isobutyryl-ACP | cytosol | 2.3.1.0 | CXIVA_RS01840 | -
2-methylpropionyl-ACP:malonyl-[acyl-carrier-protein] C-acyltransferase (decarboxylating) | Malonyl-acyl-carrierprotein- + isobutyryl-ACP => CO2 + ACP + 4-methyl-3-oxo-pentanoyl-ACP | cytosol | 2.3.1.0 | CXIVA_RS01830 and CXIVA_RS01850 | -
14-methyl-hexa-decanoyl-ACP:[acyl-carrier-protein] transferase | CoA + 2 H+ + 14-methyl-hexa-decanoyl-ACP <=> fa12coa + ACP | cytosol | 2.3.1.0 | CXIVA_RS01840 | -
anteisoheptadecanoyl-1-acylglycerol-3-phosphate O-acyltransferase | fa12coa + 1-anteisoheptadecanoyl-sn-glycerol 3-phosphate => CoA + H+ + 1,2-dianteisoheptadecanoyl-sn-glycerol 3-phosphate | cytosol | 2.3.1.51 | CXIVA_RS04500 | -
anteisoheptadecanoyl-phosphatidate cytidylyltransferase | CTP + 1,2-dianteisoheptadecanoyl-sn-glycerol 3-phosphate <=> PPi + H+ + CDP-1,2-dianteisoheptadecanoylglycerol | cytosol | 2.7.7.41 | CXIVA_RS11815 | -
anteisoheptadecanoyl-CDPdiacylglycerol:sn-glycerol-3-phosphate 3-phosphatidyltransferase | Glycerol-3-phosphate + CDP-1,2-dianteisoheptadecanoylglycerol <=> CMP + Dianteisoheptadecanoylphosphatidylglycerophosphate | cytosol | 2.7.8.5 | CXIVA_RS11510 | -
anteisoheptadecanoyl-Phosphatidylglycerophosphate phosphohydrolase | H2O + Dianteisoheptadecanoylphosphatidylglycerophosphate => Phosphate + H+ + Dianteisoheptadecanoylphosphatidylglycerol | cytosol | 3.1.3.27 | CXIVA_RS04530 | -
anteisoheptadecanoyl-CDPdiacylglycerol-serine O-phosphatidyltransferase | L-Serine + CDP-1,2-dianteisoheptadecanoylglycerol => CMP + 2 H+ + Dianteisoheptadecanoylphosphatidylserine | cytosol | 2.7.8.8 | - | -
anteisoheptadecanoyl-phosphatidylserine decarboxylase | 2 H+ + Dianteisoheptadecanoylphosphatidylserine => CO2 + Dianteisoheptadecanoylphosphatidylethanolamine | cytosol | 4.1.1.65 | - | -
anteisoheptadecanoyl-phosphatidic acid phosphatase | H2O + 1,2-dianteisoheptadecanoyl-sn-glycerol 3-phosphate => Phosphate + H+ + 1,2-Dianteisoheptadecanoyl-sn-glycerol | cytosol | 3.1.3.4 | - | -
anteisoheptadecanoyl-UDP-glucosyltransferase (monoglucosyl) | UDP-glucose + 1,2-Dianteisoheptadecanoyl-sn-glycerol => UDP + Monoglucosyl-1,2 dianteisoheptadecanoylglycerol | cytosol | - | - | -
anteisoheptadecanoyl-UDP-glucosyltransferase (diglucosyl) | UDP-glucose + Monoglucosyl-1,2 dianteisoheptadecanoylglycerol => UDP + Diglucosyl-1,2 dianteisoheptadecanoylglycerol | cytosol | - | - | -
anteisoheptadecanoyl-lipoteichoic acid synthesis (n=24), linked, unsubstituted | 24 CDPglycerol + Diglucosyl-1,2 dianteisoheptadecanoylglycerol => 24 CMP + 24 H+ + Anteisoheptadecanoyllipoteichoic acid (n=24), linked, unsubstituted | cytosol | 2.7.8.12 | - | -
anteisoheptadecanoyl-lipoteichoic acid synthesis (n=24), linked, glucose substituted | 24 UDP-glucose + Anteisoheptadecanoyllipoteichoic acid (n=24), linked, unsubstituted => 24 UDP + Anteisoheptadecanoyllipoteichoic acid (n=24), linked, glucose substituted | cytosol | 2.4.1.52 | - | -
anteisoheptadecanoyl-lipoteichoic acid synthesis (n=24), linked, N-acetylglucosamine substituted | 24 UDP-N-acetylglucosamine + Anteisoheptadecanoyllipoteichoic acid (n=24), linked, unsubstituted => 24 UDP + Anteisoheptadecanoyllipoteichoic acid (n=24), linked, N-acetyl-D-glucosamine | cytosol | 2.7.8.- | - | -
anteisoheptadecanoyl-lipoteichoic acid synthesis (n=24), unlinked, D-alanine substituted | 24 ATP + 24 D-Alanine + Anteisoheptadecanoyllipoteichoic acid (n=24), linked, unsubstituted => 24 PPi + 24 AMP + 48 H+ + Anteisoheptadecanoyllipoteichoic acid (n=24), linked, D-alanine substituted | cytosol | - | - | -
anteisoheptadecanoyl-glycerol-3-phosphate O-acyltransferase | Glycerol-3-phosphate + fa12coa => CoA + 1-anteisoheptadecanoyl-sn-glycerol 3-phosphate | cytosol | 2.3.1.15 | CXIVA_RS10445 and CXIVA_RS10580 | -
12-methyl-tetra-decanoyl-ACP:[acyl-carrier-protein] transferase | CoA + 2 H+ + 12-methyl-tetra-decanoyl-ACP <=> fa4coa + ACP | cytosol | 2.3.1.0 | CXIVA_RS01840 | -
anteisopentadecanoyl-glycerol-3-phosphate O-acyltransferase | Glycerol-3-phosphate + fa4coa => CoA + 1-anteisopentadecanoyl-sn-glycerol 3-phosphate | cytosol | 2.3.1.15 | CXIVA_RS10445 and CXIVA_RS10580 | -
anteisopentadecanoyl-1-acylglycerol-3-phosphate O-acyltransferase | fa4coa + 1-anteisopentadecanoyl-sn-glycerol 3-phosphate => CoA + H+ + 1,2-dianteisopentadecanoyl-sn-glycerol 3-phosphate | cytosol | 2.3.1.51 | CXIVA_RS04500 | -
anteisopentadecanoyl-phosphatidate cytidylyltransferase | CTP + 1,2-dianteisopentadecanoyl-sn-glycerol 3-phosphate <=> PPi + H+ + CDP-1,2-dianteisopentadecanoylglycerol | cytosol | 2.7.7.41 | CXIVA_RS11815 | -
anteisopentadecanoyl-CDPdiacylglycerol:sn-glycerol-3-phosphate 3-phosphatidyltransferase | Glycerol-3-phosphate + CDP-1,2-dianteisopentadecanoylglycerol <=> CMP + Dianteisopentadecanoylphosphatidylglycerophosphate | cytosol | 2.7.8.5 | CXIVA_RS11510 | -
anteisopentadecanoyl-Phosphatidylglycerophosphate phosphohydrolase | H2O + Dianteisopentadecanoylphosphatidylglycerophosphate => Phosphate + H+ + Dianteisopentadecanoylphosphatidylglycerol | cytosol | 3.1.3.27 | CXIVA_RS04530 | -
12-methyl-tridecanoyl-ACP:[acyl-carrier-protein] transferase | CoA + 2 H+ + 12-methyl-tridecanoyl-ACP <=> fa1coa + ACP | cytosol | 2.3.1.0 | CXIVA_RS01840 | -
isotetradecanoyl-1-acylglycerol-3-phosphate O-acyltransferase | fa1coa + 1-isotetradecanoyl-sn-glycerol 3-phosphate => CoA + H+ + 1,2-diisotetradecanoyl-sn-glycerol 3-phosphate | cytosol | 2.3.1.51 | CXIVA_RS04500 | -
isotetradecanoyl-phosphatidate cytidylyltransferase | CTP + 1,2-diisotetradecanoyl-sn-glycerol 3-phosphate <=> PPi + H+ + CDP-1,2-diisotetradecanoylglycerol | cytosol | 2.7.7.41 | CXIVA_RS11815 | -
isotetradecanoyl-CDPdiacylglycerol:sn-glycerol-3-phosphate 3-phosphatidyltransferase | Glycerol-3-phosphate + CDP-1,2-diisotetradecanoylglycerol <=> CMP + Diisotetradecanoylphosphatidylglycerophosphate | cytosol | 2.7.8.5 | CXIVA_RS11510 | -
isotetradecanoyl-Phosphatidylglycerophosphate phosphohydrolase | H2O + Diisotetradecanoylphosphatidylglycerophosphate => Phosphate + H+ + Diisotetradecanoylphosphatidylglycerol | cytosol | 3.1.3.27 | CXIVA_RS04530 | -
isotetradecanoyl-glycerol-3-phosphate O-acyltransferase | Glycerol-3-phosphate + fa1coa => CoA + 1-isotetradecanoyl-sn-glycerol 3-phosphate | cytosol | 2.3.1.15 | CXIVA_RS10445 and CXIVA_RS10580 | -
15-methyl-hexa-decanoyl-ACP:[acyl-carrier-protein] transferase | CoA + 2 H+ + 15-methyl-hexa-decanoyl-ACP <=> fa11coa + ACP | cytosol | 2.3.1.0 | CXIVA_RS01840 | -
isoheptadecanoyl-glycerol-3-phosphate O-acyltransferase | Glycerol-3-phosphate + fa11coa => CoA + 1-isoheptadecanoyl-sn-glycerol 3-phosphate | cytosol | 2.3.1.15 | CXIVA_RS10445 and CXIVA_RS10580 | -
isoheptadecanoyl-1-acylglycerol-3-phosphate O-acyltransferase | fa11coa + 1-isoheptadecanoyl-sn-glycerol 3-phosphate => CoA + H+ + 1,2-diisoheptadecanoyl-sn-glycerol 3-phosphate | cytosol | 2.3.1.51 | CXIVA_RS04500 | -
isoheptadecanoyl-phosphatidate cytidylyltransferase | CTP + 1,2-diisoheptadecanoyl-sn-glycerol 3-phosphate <=> PPi + H+ + CDP-1,2-diisoheptadecanoylglycerol | cytosol | 2.7.7.41 | CXIVA_RS11815 | -
isoheptadecanoyl-CDPdiacylglycerol:sn-glycerol-3-phosphate 3-phosphatidyltransferase | Glycerol-3-phosphate + CDP-1,2-diisoheptadecanoylglycerol <=> CMP + Diisoheptadecanoylphosphatidylglycerophosphate | cytosol | 2.7.8.5 | CXIVA_RS11510 | -
isoheptadecanoyl-Phosphatidylglycerophosphate phosphohydrolase | H2O + Diisoheptadecanoylphosphatidylglycerophosphate => Phosphate + H+ + Diisoheptadecanoylphosphatidylglycerol | cytosol | 3.1.3.27 | CXIVA_RS04530 | -
isoheptadecanoyl-CDPdiacylglycerol-serine O-phosphatidyltransferase | L-Serine + CDP-1,2-diisoheptadecanoylglycerol => CMP + 2 H+ + Diisoheptadecanoylphosphatidylserine | cytosol | 2.7.8.8 | - | -
isoheptadecanoyl-phosphatidylserine decarboxylase | 2 H+ + Diisoheptadecanoylphosphatidylserine => CO2 + Diisoheptadecanoylphosphatidylethanolamine | cytosol | 4.1.1.65 | - | -
isoheptadecanoyl-phosphatidic acid phosphatase | H2O + 1,2-diisoheptadecanoyl-sn-glycerol 3-phosphate => Phosphate + H+ + 1,2-Diisoheptadecanoyl-sn-glycerol | cytosol | 3.1.3.4 | - | -
isoheptadecanoyl-UDP-glucosyltransferase (monoglucosyl) | UDP-glucose + 1,2-Diisoheptadecanoyl-sn-glycerol => UDP + Monoglucosyl-1,2 diisoheptadecanoylglycerol | cytosol | - | - | -
isoheptadecanoyl-UDP-glucosyltransferase (diglucosyl) | UDP-glucose + Monoglucosyl-1,2 diisoheptadecanoylglycerol => UDP + Diglucosyl-1,2 diisoheptadecanoylglycerol | cytosol | - | - | -
isoheptadecanoyl-lipoteichoic acid synthesis (n=24), linked, unsubstituted | 24 CDPglycerol + Diglucosyl-1,2 diisoheptadecanoylglycerol => 24 CMP + 24 H+ + Isoheptadecanoyllipoteichoic acid (n=24), linked, unsubstituted | cytosol | 2.7.8.12 | - | -
isoheptadecanoyl-lipoteichoic acid synthesis (n=24), linked, N-acetylglucosamine substituted | 24 UDP-N-acetylglucosamine + Isoheptadecanoyllipoteichoic acid (n=24), linked, unsubstituted => 24 UDP + Isoheptadecanoyllipoteichoic acid (n=24), linked, N-acetyl-D-glucosamine | cytosol | 2.7.8.- | - | -
isoheptadecanoyl-lipoteichoic acid synthesis (n=24), unlinked, D-alanine substituted | 24 ATP + 24 D-Alanine + Isoheptadecanoyllipoteichoic acid (n=24), linked, unsubstituted => 24 PPi + 24 AMP + 48 H+ + Isoheptadecanoyllipoteichoic acid (n=24), linked, D-alanine substituted | cytosol | - | - | -
isoheptadecanoyl-lipoteichoic acid synthesis (n=24), linked, glucose substituted | 24 UDP-glucose + Isoheptadecanoyllipoteichoic acid (n=24), linked, unsubstituted => 24 UDP + Isoheptadecanoyllipoteichoic acid (n=24), linked, glucose substituted | cytosol | 2.4.1.52 | - | -
3-methylbutanoyl-CoA:[acyl-carrier-protein] transferase | Isovaleryl-CoA + ACP <=> CoA + H+ + isovaleryl-ACP | cytosol | 2.3.1.0 | CXIVA_RS01840 | -
3-methylbutanoyl-ACP:malonyl-[acyl-carrier-protein] C-acyltransferase (decarboxylating) | Malonyl-acyl-carrierprotein- + isovaleryl-ACP => CO2 + ACP + 5-methyl-3-oxo-hexanoyl-ACP | cytosol | 2.3.1.0 | CXIVA_RS01830 and CXIVA_RS01850 | -
5-methyl-3-oxo-hexanoyl-ACP:NADP+ oxidoreductase | NADPH + H+ + 5-methyl-3-oxo-hexanoyl-ACP <=> NADP + 5-methyl-3-hydroxy-hexanoyl-ACP | cytosol | 1.1.1.0 | CXIVA_RS01835 and CXIVA_RS08645 and CXIVA_RS03555 | -
5-methyl-3-hydroxy-hexanoyl-ACP hydro-lyase | 5-methyl-3-hydroxy-hexanoyl-ACP => H2O + 5-methyl-trans-hex-2-enoyl-ACP | cytosol | 4.2.1.0 | - | -
5-methyl-trans-hex-2-enoyl-ACP:NAD+ oxidoreductase (A-specific) | NADH + H+ + 5-methyl-trans-hex-2-enoyl-ACP => NAD + 5-methyl-hexanoyl-ACP | cytosol | 1.3.1.0 | - | -
5-methyl-hexanoyl-ACP:malonyl-[acyl-carrier-protein] C-acyltransferase (decarboxylating) | Malonyl-acyl-carrierprotein- + 5-methyl-hexanoyl-ACP => CO2 + ACP + 7-methyl-3-oxo-octanoyl-ACP | cytosol | 2.3.1.0 | CXIVA_RS01830 and CXIVA_RS01850 | -
7-methyl-3-oxo-octanoyl-ACP:NADP+ oxidoreductase | NADPH + H+ + 7-methyl-3-oxo-octanoyl-ACP <=> NADP + 7-methyl-3-hydroxy-octanoyl-ACP | cytosol | 1.1.1.0 | CXIVA_RS01835 and CXIVA_RS08645 and CXIVA_RS03555 | -
7-methyl-3-hydroxy-octanoyl-ACP hydro-lyase | 7-methyl-3-hydroxy-octanoyl-ACP => H2O + 7-methyl-trans-oct-2-enoyl-ACP | cytosol | 4.2.1.0 | - | -
7-methyl-trans-oct-2-enoyl-ACP:NAD+ oxidoreductase (A-specific) | NADH + H+ + 7-methyl-trans-oct-2-enoyl-ACP => NAD + 7-methyl-octanoyl-ACP | cytosol | 1.3.1.0 | - | -
7-methyl-octanoyl-ACP:malonyl-[acyl-carrier-protein] C-acyltransferase (decarboxylating) | Malonyl-acyl-carrierprotein- + 7-methyl-octanoyl-ACP => CO2 + ACP + 9-methyl-3-oxo-decanoyl-ACP | cytosol | 2.3.1.0 | CXIVA_RS01830 and CXIVA_RS01850 | -
9-methyl-3-oxo-decanoyl-ACP:NADP+ oxidoreductase | NADPH + H+ + 9-methyl-3-oxo-decanoyl-ACP <=> NADP + 9-methyl-3-hydroxy-decanoyl-ACP | cytosol | 1.1.1.0 | CXIVA_RS01835 and CXIVA_RS08645 and CXIVA_RS03555 | -
9-methyl-3-hydroxy-decanoyl-ACP hydro-lyase | 9-methyl-3-hydroxy-decanoyl-ACP => H2O + 9-methyl-trans-dec-2-enoyl-ACP | cytosol | 4.2.1.0 | - | -
9-methyl-trans-dec-2-enoyl-ACP:NAD+ oxidoreductase (A-specific) | NADH + H+ + 9-methyl-trans-dec-2-enoyl-ACP => NAD + 9-methyl-decanoyl-ACP | cytosol | 1.3.1.0 | - | -